EMBL GEMs Desulfovibrio desulfuricans subsp desulfuricans DSM 642: Citric Acid Cycle
Organism: Desulfovibrio desulfuricans subsp desulfuricans DSM 642
7 reactions and 7 genes.
The model file names no subsystems; reactions are grouped by the subsystem or pathway that their identifiers have in BiGG, VMH, KEGG or MetaCyc, so a group may be only a fragment of its pathway.

- CoA + S Succinyldihydrolipoamide -> Succinyl-CoA + Dihydrolipoamide in the cytosol. Oxoglutarate dehydrogenase (dihydrolipoamide S-succinyltransferase) (EC 2.3.1.61), encoded by WP_022660108.1.
- Acetyl-CoA + H2O + Oxaloacetate -> Citrate + CoA + H+ in the cytosol. Citrate synthase (EC 2.3.3.3), encoded by J8J02_RS00790 [WP_022659948_1].
- Citrate <-> Isocitrate in the cytosol. Aconitase (EC 4.2.1.3), encoded by J8J02_RS00775 [WP_022659952_1].
- Cis-Aconitate + H2O <-> Isocitrate in the cytosol. Aconitase (half-reaction B, Isocitrate hydro-lyase) (EC 4.2.1.3), encoded by J8J02_RS00775 [WP_022659952_1].
- Isocitrate + NADP+ <-> 2-Oxoglutarate + CO2 + NADPH in the cytosol. Isocitrate dehydrogenase (NADP) (EC 1.1.1.42), encoded by icd [WP_022659949_1].
- Citrate <-> Cis-Aconitate + H2O in the cytosol. Aconitase (half-reaction A, Citrate hydro-lyase) (EC 4.2.1.3), encoded by J8J02_RS00775 [WP_022659952_1].
- Fumarate + H2O <-> L-Malate in the cytosol. Fumarase (EC 4.2.1.2), encoded by WP_022659887.1 or (J8J02_RS11110 [WP_022657292_1] and WP_022657293.1).

Genes: J8J02_RS00775, WP_022660108.1, J8J02_RS00790, WP_022659887.1, J8J02_RS11110, WP_022657293.1, icd